Cardiolipin Biosynthesis CL(18:2(9Z,12Z)/20:5(5Z,8Z,11Z,14Z,17Z)/20:4(5Z,8Z,11Z,14Z)/20:2(11Z,14Z)) (PW302173)

Organism: Mus musculus
Category: Metabolic
Propagated by homology from PW220125

Reactions among these elements
1. Dihydroxyacetone phosphate + NADH => Glycerol 3-phosphate + NAD; catalysed by Glycerol-3-phosphate dehydrogenase [NAD(+)], cytoplasmic (Gpd1)
2. CDP-DG(18:2(9Z,12Z)/20:5(5Z,8Z,11Z,14Z,17Z)) + Glycerol 3-phosphate => PGP(18:2(9Z,12Z)/20:5(5Z,8Z,11Z,14Z,17Z)) + Cytidine monophosphate; catalysed by CDP-diacylglycerol--glycerol-3-phosphate 3-phosphatidyltransferase, mitochondrial
3. Linoleoyl-CoA + Glycerol 3-phosphate => Coenzyme A + LysoPA(18:2(9Z,12Z)/0:0); catalysed by Glycerol-3-phosphate acyltransferase (Gpam), glycerol-3-phosphate acyltransferase
4. LysoPA(18:2(9Z,12Z)/0:0) + Eicosapentaenoyl-CoA => Coenzyme A + PA(18:2(9Z,12Z)/20:5(5Z,8Z,11Z,14Z,17Z)); catalysed by 1-Acyl-sn-glycerol-3-phosphate acyltransferase epsilon

Proteins
Glycerol-3-phosphate dehydrogenase [NAD(+)], cytoplasmic (Gpd1, P13707); Glycerol-3-phosphate dehydrogenase [NAD(+)], cytoplasmic (Gpd1, Q5DTS5); 1-Acyl-sn-glycerol-3-phosphate acyltransferase epsilon (Agpat5, Q9D1E8); 1-acyl-sn-glycerol-3-phosphate acyltransferase epsilon (Agpat5, Q8CGN6); Phosphatidate cytidylyltransferase 2 (Cds2, Q99L43); Phosphatidate cytidylyltransferase 2 (Cds2, Q6NSU1); CDP-diacylglycerol--glycerol-3-phosphate 3-phosphatidyltransferase, mitochondrial (Pgs1, Q8BHF7); CDP-diacylglycerol--glycerol-3-phosphate 3-phosphatidyltransferase, mitochondrial (Pgs1, Q8R4R7); Phosphatidylglycerophosphatase and protein-tyrosine phosphatase 1 (Ptpmt1, Q66GT5); Phosphatidylglycerophosphatase and protein-tyrosine phosphatase 1 (Ptpmt1, Q9D622); Glycerol-3-phosphate acyltransferase; Cardiolipin synthase

Genes in the diagram
Gpam, Crls1

Metabolites
CDP-DG(18:2(9Z,12Z)/20:5(5Z,8Z,11Z,14Z,17Z)); CDP-DG(20:4(5Z,8Z,11Z,14Z)/20:2(11Z,14Z)); Coenzyme A; Cytidine monophosphate; Cytidine triphosphate; Dihydroxyacetone phosphate; Eicosapentaenoyl-CoA; Glycerol 3-phosphate; Hydrogen Ion; Linoleoyl-CoA; LysoPA(18:2(9Z,12Z)/0:0); NAD; NADH; PA(18:2(9Z,12Z)/20:5(5Z,8Z,11Z,14Z,17Z)); PG(16:0/16:0); PGP(18:2(9Z,12Z)/20:5(5Z,8Z,11Z,14Z,17Z)); Phosphate; Pyrophosphate; Water

Description
Cardiolipin (CL) is an important component of the inner mitochondrial membrane where it constitutes about 20% of the total lipid composition. It is essential for the optimal function of numerous enzymes that are involved in mitochondrial energy metabolism (Wikipedia). Cardiolipin biosynthesis occurs mainly in the mitochondria, but there also exists an alternative synthesis route for CDP-diacylglycerol that takes place in the endoplasmic reticulum. This second route may supplement this pathway. All membrane-localized enzymes are coloured dark green in the image. First, dihydroxyacetone phosphate (or glycerone phosphate) from glycolysis is used by the cytosolic enzyme glycerol-3-phosphate dehydrogenase [NAD(+)] to synthesize sn-glycerol 3-phosphate. Second, the mitochondrial outer membrane enzyme glycerol-3-phosphate acyltransferase esterifies an acyl-group to the sn-1 position of sn-glycerol 3-phosphate to form 1-acyl-sn-glycerol 3-phosphate (lysophosphatidic acid or LPA). Third, the enzyme 1-acyl-sn-glycerol-3-phosphate acyltransferase converts LPA into phosphatidic acid (PA or 1,2-diacyl-sn-glycerol 3-phosphate) by esterifying an acyl-group to the sn-2 position of the glycerol backbone. PA is then transferred to the inner mitochondrial membrane to continue cardiolipin synthesis. Fourth, magnesium-dependent phosphatidate cytidylyltransferase catalyzes the conversion of PA into CDP-diacylglycerol. Fifth, CDP-diacylglycerol--glycerol-3-phosphate 3-phosphatidyltransferase synthesizes phosphatidylglycerophosphate (PGP). Sixth, phosphatidylglycerophosphatase and protein-tyrosine phosphatase dephosphorylates PGP to form phosphatidylglycerol (PG). Last, cardiolipin synthase catalyzes the synthesis of cardiolipin by transferring a phosphatidyl group from a second CDP-diacylglycerol to PG. It requires a divalent metal cation cofactor.